Methane metabolism in Escherichia coli (strain ATCC 9637 / CCM 2024 / DSM 1116 / NCIMB 8666 / NRRL B-766 / W)
Subsystem of Path2Models BMID000000142511, a genome-scale metabolic model of Escherichia coli (strain ATCC 9637 / CCM 2024 / DSM 1116 / NCIMB 8666 / NRRL B-766 / W). It holds 31 reactions and 74 genes.
The model assigns no subsystems; reactions are grouped by the KEGG pathway of their KEGG reaction, so a group may be only a fragment of its pathway. Arrows are two-way because the pipeline did not curate directions.

1. D-fructose-1,6-bisphosphate D-glyceraldehyde-3-phosphate-lyase (glycerone-phosphate-forming) (MNXR2184_i), EC 4.1.2.13
   D-fructofuranose 1,6-bisphosphate(4-) <-> D-glyceraldehyde 3-phosphate + glycerone phosphate  (intracellular)
   Genes: WFL_11245 or WFL_15525 or MetaCyc_GJE5_1939_MONOMER or MetaCyc_GJE5_2295_MONOMER or MetaCyc_GJE5_3174_MONOMER or MetaCyc_GJE5_4175_MONOMER
   KEGG R01068, R01070

2. ATP:glycerone phosphotransferase (MNXR1537_i), EC 2.7.1.29
   H(+) + ADP + glycerone phosphate <-> ATP + glycerone  (intracellular)
   Genes: WFL_06290 or WFL_06295
   KEGG R01011

3. ATP:D-fructose-6-phosphate 1-phosphotransferase (MNXR39694_i), EC 2.7.1.11
   H(+) + D-fructofuranose 1,6-bisphosphate(4-) + ADP <-> ATP + beta-D-fructofuranose 6-phosphate(2-)  (intracellular)
   Genes: WFL_09270 or WFL_20810 or WFL_20855 or WFL_22355 or MetaCyc_GJE5_1889_MONOMER or MetaCyc_GJE5_4258_MONOMER
   KEGG R00756, R04779

4. D-Fructose-1,6-bisphosphate 1-phosphohydrolase (MNXR39683_i), EC 3.1.3.11
   H2O + D-fructofuranose 1,6-bisphosphate(4-) <-> beta-D-fructofuranose 6-phosphate(2-) + phosphate  (intracellular)
   Genes: WFL_20855 or WFL_22355 or WFL_09270 or WFL_20810 or MetaCyc_GJE5_4579_MONOMER
   KEGG R00762, R04780

5. 3-Phosphoserine:2-oxoglutarate aminotransferase (MNXR32268_i), EC 2.6.1.52
   2-oxoglutarate + O-phospho-L-serine <-> 3-phospho-hydroxypyruvate + L-glutamate  (intracellular)
   Genes: WFL_04945 or MetaCyc_GJE5_1014_MONOMER
   KEGG R04173

6. 3-Phospho-D-glycerate:NAD+ 2-oxidoreductase (MNXR4184_i), EC 1.1.1.95
   H(+) + NADH(2-) + 3-phospho-hydroxypyruvate <-> 3-phospho-D-glycerate + NAD(+)  (intracellular)
   Genes: WFL_15465 or MetaCyc_GJE5_3162_MONOMER
   KEGG R01513

7. 2-Phospho-D-glycerate 2,3-phosphomutase (MNXR4195_i), EC 5.4.2.1, 5.4.2.4
   3-phospho-D-glycerate <-> 2-phospho-D-glycerate  (intracellular)
   Genes: WFL_03925 or WFL_19015 or WFL_23170 or MetaCyc_GJE5_809_MONOMER or MetaCyc_GJE5_3881_MONOMER or MetaCyc_GJE5_4742_MONOMER
   KEGG R01518

8. 2-phospho-D-glycerate hydro-lyase (phosphoenolpyruvate-forming) (MNXR1898_i), EC 4.2.1.11
   H2O + phosphoenolpyruvate <-> 2-phospho-D-glycerate  (intracellular)
   Genes: WFL_14590 or MetaCyc_GJE5_2982_MONOMER
   KEGG R00658

9. ATP:(R)-glycerate 2-phosphotransferase (MNXR2757_i), EC 2.7.1.165, 2.7.1.31
   H(+) + 2-phospho-D-glycerate + ADP <-> D-glycerate + ATP  (intracellular)
   Genes: MetaCyc_GJE5_3384_MONOMER
   KEGG R08572

10. D-Glycerate:NAD+ 2-oxidoreductase (MNXR2769_i), EC 1.1.1.26, 1.1.1.29, 1.1.1.79, 1.1.1.81
   H(+) + NADH(2-) + 3-hydroxypyruvate <-> D-glycerate + NAD(+)  (intracellular)
   Genes: WFL_05565
   KEGG R01388

11. (S)-malate:NAD+ oxidoreductase (MNXR3464_i), EC 1.1.1.299, 1.1.1.37, 1.1.1.38
   H(+) + NADH(2-) + oxaloacetate <-> NAD(+) + (S)-malate  (intracellular)
   Genes: WFL_17135 or MetaCyc_GJE5_3494_MONOMER
   KEGG R00342

12. (S)-Malate:CoA ligase (ADP-forming) (MNXR9750_i), EC 6.2.1.9
   CoA + ATP + (S)-malate <-> (S)-malyl-CoA + ADP + phosphate  (intracellular)
   Genes: MetaCyc_GJE5_781_MONOMER
   KEGG R01256

13. (3S)-3-carboxy-3-hydroxypropanoyl-CoA glyoxylate-lyase (acetyl-CoA-forming) (MNXR7109_i), EC 4.1.3.24
   acetyl-CoA(4-) + glyoxylate <-> (S)-malyl-CoA  (intracellular)
   KEGG R00473

14. Formate:NAD+ oxidoreductase (MNXR2200_i), EC 1.2.1.2
   formate + NAD(+) <-> NADH(2-) + CO(2)  (intracellular)
   Genes: WFL_07835 or WFL_07845 or WFL_07850 or WFL_20465 or WFL_20470 or WFL_20475 or WFL_20480 or WFL_21615 or WFL_21620
   KEGG R00519

15. phosphate:oxaloacetate carboxy-lyase (adding phosphate;phosphoenolpyruvate-forming) (MNXR4381_i), EC 4.1.1.31
   H(+) + oxaloacetate + phosphate <-> CO(2) + H2O + phosphoenolpyruvate  (intracellular)
   Genes: WFL_21035 or WFL_17870
   KEGG R00345

16. pyruvate:ferredoxin 2-oxidoreductase (CoA-acetylating) (MNXR56605_i), EC 1.2.7.-, 1.2.7.1
   H(+) + CO(2) + reduced ferredoxin + acetyl-CoA(4-) <-> CoA + oxidized ferredoxin + pyruvate  (intracellular)
   Genes: WFL_00545 or WFL_00550 or WFL_00555 or WFL_04285 or WFL_04925 or WFL_16535 or WFL_21010 or WFL_07380 or MetaCyc_GJE5_1508_MONOMER
   KEGG R01196

17. ATP:pyruvate,water phosphotransferase (MNXR4414_i), EC 2.7.9.2
   H2O + pyruvate + ATP <-> 2 H(+) + AMP + phosphoenolpyruvate + phosphate  (intracellular)
   Genes: WFL_09165 or WFL_09030 or WFL_09955 or MetaCyc_GJE5_1868_MONOMER
   KEGG R00199

18. formate:NADP+ oxidoreductase (MNXR6148_i), EC 1.2.1.2, 1.2.1.43
   formate + NADP(+) <-> CO(2) + NADPH  (intracellular)
   Genes: WFL_07835 or WFL_07845 or WFL_07850 or WFL_20465 or WFL_20470 or WFL_20475 or WFL_20480 or WFL_21615 or WFL_21620
   KEGG R00134

19. S-(hydroxymethyl)glutathione dehydrogenase (MNXR2062_i), EC 1.-.-.-, 1.1.1.284
   H(+) + NADH(2-) + S-formylglutathionate(1-) <-> S-(hydroxymethyl)glutathione(1-) + NAD(+)  (intracellular)
   Genes: WFL_02135
   KEGG R06983

20. S-(hydroxymethyl)glutathione synthase (MNXR2064_i), EC 4.4.1.22
   formaldehyde + glutathione <-> S-(hydroxymethyl)glutathione(1-)  (intracellular)
   KEGG R06982

21. methanol:NAD+ oxidoreductase (MNXR640_i), EC 1.1.1.244
   H(+) + NADH(2-) + formaldehyde <-> methanol + NAD(+)  (intracellular)
   Genes: WFL_09320 or WFL_20970
   KEGG R00605

22. Methanol:oxygen oxidereductase (MNXR10335_i), EC 1.1.3.13
   hydrogen peroxide + formaldehyde <-> methanol + dioxygen  (intracellular)
   Genes: WFL_09320 or WFL_20970
   KEGG R00608

23. methanol:ferricytochrome-c oxidoreductase (MNXR14745_i), EC 1.1.2.7
   2 H(+) + 2 ferrocytochrome c + formaldehyde <-> methanol + 2 ferricytochrome c  (intracellular)
   Genes: WFL_09320 or WFL_20970
   KEGG R01146

24. O-phospho-L-serine phosphohydrolase (MNXR4486_i), EC 3.1.3.2, 3.1.3.26, 3.1.3.3, 3.1.3.8
   H2O + O-phospho-L-serine <-> L-serine + phosphate  (intracellular)
   Genes: WFL_23135 or MetaCyc_GJE5_4735_MONOMER
   KEGG R00582

25. 5,10-Methylenetetrahydrofolate:glycine hydroxymethyltransferase (MNXR2619_i), EC 2.1.2.1
   (6R)-5,10-methylenetetrahydrofolate + H2O + glycine <-> L-serine + (6S)-5,6,7,8-tetrahydrofolate  (intracellular)
   Genes: WFL_13600 or WFL_15430 or MetaCyc_GJE5_2773_MONOMER
   KEGG R00945

26. 5,10-methylenetetrahydromethanopterin:glycine hydroxymethyltransferase (MNXR18595_i), EC 2.1.2.-, 2.1.2.1
   H2O + glycine + 5,10-methylenetetrahydromethanopterin(3-) <-> L-serine + 5,6,7,8-tetrahydromethanopterin(3-)  (intracellular)
   Genes: WFL_13600
   KEGG R09099

27. L-Serine:glyoxylate aminotransferase (MNXR5465_i), EC 2.6.1.45
   L-serine + glyoxylate <-> glycine + 3-hydroxypyruvate  (intracellular)
   Genes: WFL_13600
   KEGG R00588

28. acetyl-CoA:phosphate acetyltransferase (MNXR4502_i), EC 2.3.1.8
   CoA + acetyl phosphate(2-) <-> acetyl-CoA(4-) + phosphate  (intracellular)
   Genes: WFL_12170 or WFL_13110 or MetaCyc_GJE5_2482_MONOMER
   KEGG R00230

29. Acetate:CoA ligase (AMP-forming) (MNXR453_i), EC 6.2.1.1
   diphosphate(3-) + AMP + acetyl-CoA(4-) <-> CoA + acetate + ATP  (intracellular)
   Genes: WFL_21565 or MetaCyc_GJE5_412_MONOMER or MetaCyc_GJE5_4422_MONOMER
   KEGG R00235

30. ATP:acetate phosphotransferase (MNXR390_i), EC 2.7.2.1, 2.7.2.15
   acetyl phosphate(2-) + ADP <-> acetate + ATP  (intracellular)
   Genes: WFL_12165 or MetaCyc_GJE5_2481_MONOMER
   KEGG R00315

31. S-Formylglutathione hydrolase (MNXR4826_i), EC 3.1.2.12
   H2O + S-formylglutathionate(1-) <-> H(+) + formate + glutathione  (intracellular)
   Genes: WFL_02130 or WFL_11520
   KEGG R00527